AGORA 1.03 Lactobacillus paracasei subsp. paracasei ATCC 25302: Lysine metabolism
Organism: Lactobacillus paracasei subsp. paracasei ATCC 25302
8 reactions and 7 genes.

1. Acetyl-L,L-diaminopimelate aminotransferase (ACEDIPIT)
   2-Oxoglutarate + N6-Acetyl-LL-2,6-diaminoheptanedioate <-> N Acetyl L 2 amino 6 oxopimelate + L-glutamate(1-)  (cytosol)
   Genes: 525337.3.peg.1281 or 525337.3.peg.2758

2. 6-Amino-2-oxohexanoate cyclation (AOXHEXCYCL)
   6-amino-2-oxohexanoic acid <-> 1-piperideine-2-carboxylate + H2O  (cytosol)

3. N-acetyl-L,L-diaminopimelate deacetylase irreversible (DAPDAi)
   H2O + N6-Acetyl-LL-2,6-diaminoheptanedioate -> LL-2,6-Diaminoheptanedioate + acetate  (cytosol)
   Genes: 525337.3.peg.1776

4. diaminopimelate epimerase (DAPE), EC 5.1.1.7
   LL-2,6-Diaminoheptanedioate <-> meso-2,6-Diaminoheptanedioate  (cytosol)
   Genes: 525337.3.peg.1772

5. diaminopimelate decarboxylase (DAPDC), EC 4.1.1.20
   meso-2,6-Diaminoheptanedioate + H+ -> CO2 + L-lysinium(1+)  (cytosol)
   Genes: 525337.3.peg.1774

6. dihydrodipicolinate synthase (DHDPS)
   L-Aspartate 4-semialdehyde + pyruvate -> 2,3-Dihydrodipicolinate + 2 H2O + H+  (cytosol)
   Genes: 525337.3.peg.1777

7. dihydrodipicolinate reductase (NADPH) (DHDPRy), EC 1.3.1.26
   2,3-Dihydrodipicolinate + H+ + NADPH -> NADP+ + 2,3,4,5-Tetrahydrodipicolinate  (cytosol)
   Genes: 525337.3.peg.1778

8. L-2-Amino-6-oxopimelate conversion to 2,3,4,5-Tetrahydrodipicolinate (spontaneous) (L2A6ODs)
   L-2-Amino-6-oxopimelate -> H2O + H+ + 2,3,4,5-Tetrahydrodipicolinate  (cytosol)